2014005.0 (lanl/friendlyNets): Ascorbate and aldarate metabolism
Organism: Bacillus sp. FJAT-44742
4 reactions and 4 genes.
The model file names no subsystems; reactions are grouped by the subsystem or pathway that their identifiers have in BiGG, VMH, KEGG or MetaCyc, so a group may be only a fragment of its pathway.

1. galactarate hydro-lyase (5-dehydro-4-deoxy-D-glucarate-forming), EC 4.2.1.42
   D-Mucic acid → 5-Dehydro-4-deoxy-D-glucarate + H2O  (cytosol)
   Genes: WP_100399559.1

2. 5-Dehydro-4-deoxy-D-glucarate hydro-lyase (decarboxylating), EC 4.2.1.41
   H+ + 5-Dehydro-4-deoxy-D-glucarate → 2,5-Dioxopentanoate + H2O + CO2  (cytosol)
   Genes: WP_100399567.1 or WP_100399560.1

3. D-glucarate hydro-lyase, EC 4.2.1.40
   D-Glucarate → 2-Dehydro-3-deoxy-D-glucarate + H2O  (cytosol)
   Genes: WP_100399568.1

4. D-Glucarate hydro-lyase, EC 4.2.1.40
   D-Glucarate → H2O + 5-Dehydro-4-deoxy-D-glucarate  (cytosol)
   Genes: WP_100399568.1

Genes: WP_100399559.1, WP_100399567.1, WP_100399560.1, WP_100399568.1